SRR9221952.asm1 (Gibbons-Lab/2021_microbiome_course_data): Cofactor and Prosthetic Group Biosynthesis
Organism: an organism or community that the file does not name
103 reactions and 91 genes.
The model file names no subsystems; reactions are grouped by the subsystem or pathway that their identifiers have in BiGG, VMH, KEGG or MetaCyc, so a group may be only a fragment of its pathway.

- 4-aminobenzoyl-glutamate + H2O ⇌ 4-Aminobenzoate + L-Glutamate in the cytosol. P-aminobenzoyl-glutamate hydrolase, encoded by k141_1097_37 and k141_396_142.
- 4-Aminobenzoate + 6-hydroxymethyl-dihydropterin pyrophosphate → Dihydropteroate + Diphosphate in the cytosol. Dihydropteroate synthase (EC 2.5.1.15), encoded by k141_1316_26. Rhea 19949, 19950; KEGG R03067; MetaNetX MNXR140085.
- ATP + Dihydropteroate + L-Glutamate → ADP + 7,8-Dihydrofolate + H+ + Phosphate in the cytosol. Dihydrofolate synthase (EC 6.3.2.12, 6.3.2.17), encoded by k141_149_53. Rhea 23584, 23585; KEGG R02237; MetaNetX MNXR140043.
- 7,8-Dihydrofolate + H+ + NADPH ⇌ NADP+ + 5,6,7,8-Tetrahydrofolate in the cytosol. Dihydrofolate reductase (EC 1.5.1.3), encoded by k141_1316_26 or k141_1316_68 or k141_702_15 or k141_920_158 or k141_920_159. Rhea 15009, 15010; KEGG R00939; MetaNetX MNXR97401.
- ATP + L-Glutamate + TRNA (Glu) → AMP + L-Glutamyl-tRNA(Glu) + Diphosphate in the cytosol. Glutamyl-tRNA synthetase (EC 6.1.1.17, 6.1.1.24), encoded by k141_1368_11 or k141_90_49. KEGG R05578; MetaNetX MNXR100295.
- L-Glutamyl-tRNA(Glu) + H+ + NADPH → L-Glutamate 1-semialdehyde + NADP+ + TRNA (Glu) in the cytosol. Glutamyl-tRNA reductase (EC 1.2.1.70), encoded by k141_409_1. KEGG R04109; MetaNetX MNXR100294.
- L-Glutamate 1-semialdehyde ⇌ 5-Amino-4-oxopentanoate in the cytosol. Glutamate-1-semialdehyde aminotransferase (EC 5.4.3.8), encoded by k141_409_2. Rhea 14265, 14266; KEGG R02272; MetaNetX MNXR99850.
- 2 5-Amino-4-oxopentanoate → 2 H2O + H+ + Porphobilinogen in the cytosol. Porphobilinogen synthase (EC 4.2.1.24), encoded by k141_409_6. Rhea 24064, 24065; KEGG R00036; MetaNetX MNXR103095.
- H2O + 4 Porphobilinogen → Hydroxymethylbilane + 4 Ammonium in the cytosol. Hydroxymethylbilane synthase (EC 2.5.1.61, 4.3.1.8), encoded by k141_409_4. Rhea 13185, 13186; KEGG R00084; MetaNetX MNXR100658.
- Hydroxymethylbilane → H2O + Uroporphyrinogen III in the cytosol. Uroporphyrinogen-III synthase (EC 4.2.1.75), encoded by k141_409_5. Rhea 18965, 18966; KEGG R03165; MetaNetX MNXR105139.
- 2 S-Adenosyl-L-methionine + Uroporphyrinogen III → 2 S-Adenosyl-L-homocysteine + Dihydrosirohydrochlorin + H+ in the cytosol. Uroporphyrinogen methyltransferase (EC 2.1.1.107), encoded by k141_409_5 or (k141_409_5 and k141_409_7). Rhea 32459, 32460; KEGG R03194; MetaNetX MNXR105137.
- Dihydrosirohydrochlorin + NAD+ → H+ + NADH + Sirohydrochlorin in the cytosol. Sirohydrochlorin dehydrogenase (NAD) (EC 1.3.1.76), encoded by k141_409_5 or k141_409_7 or (k141_409_5 and k141_409_7). Rhea 15613, 15614; KEGG R03947; MetaNetX MNXR104373.
- Fe2+ + Sirohydrochlorin → 3 H+ + Siroheme in the cytosol. Sirohydrochlorin ferrochelatase (EC 4.99.1.4), encoded by k141_409_5 or k141_409_7 or (k141_409_5 and k141_409_7). Rhea 24360, 24361; KEGG R02864; MetaNetX MNXR104375.
- 4 H+ + Uroporphyrinogen III → 4 CO2 + Coproporphyrinogen III in the cytosol. Uroporphyrinogen decarboxylase (uroporphyrinogen III) (EC 4.1.1.37), no gene assigned. Rhea 19865, 19866; KEGG R03197; MetaNetX MNXR105140.
- Coproporphyrinogen III + 2 H+ + O2 → 2 CO2 + 2 H2O + Protoporphyrinogen IX in the cytosol. Coproporphyrinogen oxidase (O2 required) (EC 1.3.3.3), encoded by k141_396_117 or k141_609_20. Rhea 18257, 18258; KEGG R03220; MetaNetX MNXR96880.
- 2 S-Adenosyl-L-methionine + Coproporphyrinogen III → 2 CO2 + 2 5'-Deoxyadenosine + 2 L-Methionine + Protoporphyrinogen IX in the cytosol. Oxygen Independent coproporphyrinogen-III oxidase (EC 1.3.98.3, 1.3.99.22), encoded by k141_396_117 or k141_609_20. Rhea 15425, 15426; KEGG R06895; MetaNetX MNXR96881.
- 5'-Deoxyadenosine + H2O → 5'-deoxyribose + Adenine in the cytosol. 5'-deoxyadenosine nuclosidase, encoded by k141_609_52. Rhea 29859, 29860; MetaNetX MNXR95069.
- Glyceraldehyde 3-phosphate + L-Glutamine + D-Ribulose 5-phosphate ⇌ L-Glutamate + 3 H2O + H+ + Phosphate + Pyridoxal 5'-phosphate in the cytosol. Pyridoxal 5-phosphate synthase (EC 4.3.3.6), encoded by k141_90_6 or (k141_90_5 and k141_90_6). KEGG R07456; MetaNetX MNXR103369.
- D-Alanine + Pyridoxal 5'-phosphate → Pyridoxamine 5'-phosphate + Pyruvate in the cytosol. D-alanine transaminase, encoded by k141_91_13. Rhea 28562, 28563; KEGG R01147; MetaNetX MNXR95697.
- H2O + Pyridoxamine 5'-phosphate → Phosphate + Pyridoxamine in the cytosol. Hypothetical enyme (EC 3.1.3.74), no gene assigned. Rhea 25135, 25136; KEGG R02494; MetaNetX MNXR100763.
- Glyceraldehyde 3-phosphate + H+ + Pyruvate → CO2 + 1-deoxy-D-xylulose 5-phosphate in the cytosol. 1-deoxy-D-xylulose 5-phosphate synthase (EC 2.2.1.7), encoded by k141_1316_42 or k141_31_78. Rhea 12605, 12606; KEGG R05636; MetaNetX MNXR97831.
- 1-deoxy-D-xylulose 5-phosphate + H+ + NADPH → 2-C-methyl-D-erythritol 4-phosphate + NADP+ in the cytosol. 1-deoxy-D-xylulose reductoisomerase (EC 1.1.1.267), encoded by k141_1098_49. Rhea 13717, 13718; KEGG R05688; MetaNetX MNXR97830.
- 2-C-methyl-D-erythritol 4-phosphate + CTP + H+ → 4-(cytidine 5'-diphospho)-2-C-methyl-D-erythritol + Diphosphate in the cytosol. 2-C-methyl-D-erythritol 4-phosphate cytidylyltransferase (EC 2.7.7.60), encoded by k141_1368_4 or k141_1368_9. Rhea 13429, 13430; KEGG R05633; MetaNetX MNXR96807.
- 4-(cytidine 5'-diphospho)-2-C-methyl-D-erythritol + ATP → 2-phospho-4-(cytidine 5'-diphospho)-2-C-methyl-D-erythritol + ADP + H+ in the cytosol. 4-(cytidine 5'-diphospho)-2-C-methyl-D-erythritol kinase (EC 2.7.1.148), encoded by k141_106_67. Rhea 18437, 18438; KEGG R05634; MetaNetX MNXR96558.
- 2-phospho-4-(cytidine 5'-diphospho)-2-C-methyl-D-erythritol → 2-C-methyl-D-erythritol 2,4-cyclodiphosphate + CMP in the cytosol. 2-C-methyl-D-erythritol 2,4-cyclodiphosphate synthase (EC 4.6.1.12), encoded by k141_1368_9. Rhea 23864, 23865; KEGG R05637; MetaNetX MNXR101424.
- 2-C-methyl-D-erythritol 2,4-cyclodiphosphate + NADH → 1-hydroxy-2-methyl-2-(E)-butenyl 4-diphosphate + H2O + NAD+ in the cytosol. 2C-methyl-D-erythritol 2,4 cyclodiphosphate dehydratase, encoded by k141_99_60. MetaNetX MNXR101448.
- 1-hydroxy-2-methyl-2-(E)-butenyl 4-diphosphate + H+ + NADH → Dimethylallyl diphosphate + H2O + NAD+ in the cytosol. 1-hydroxy-2-methyl-2-(E)-butenyl 4-diphosphate reductase (dmpp) (EC 1.17.1.2), encoded by k141_920_134 or k141_99_66. MetaNetX MNXR97524.
- Dimethylallyl diphosphate + Isopentenyl diphosphate → Geranyl diphosphate + Diphosphate in the cytosol. Dimethylallyltranstransferase (EC 2.5.1.1), encoded by k141_149_19 or k141_31_77. Rhea 22408, 22409; KEGG R01658; MetaNetX MNXR97512.
- Geranyl diphosphate + Isopentenyl diphosphate → Farnesyl diphosphate + Diphosphate in the cytosol. Geranyltranstransferase (EC 2.5.1.10), encoded by k141_1098_51 or k141_149_19 or k141_31_77. Rhea 19361, 19362; KEGG R02003; MetaNetX MNXR99634.
- Farnesyl diphosphate + 5 Isopentenyl diphosphate → All-trans-Octaprenyl diphosphate + 5 Diphosphate in the cytosol. Octaprenyl pyrophosphate synthase (EC 2.5.1.90), encoded by k141_149_19. Rhea 27798, 27799; KEGG R09248; MetaNetX MNXR102153.
- 1,4-Dihydroxy-2-naphthoate + H+ + All-trans-Octaprenyl diphosphate → 2-Demethylmenaquinol 8 + CO2 + Diphosphate in the cytosol. 1,4-dihydroxy-2-naphthoate octaprenyltransferase (EC 2.5.1.74), encoded by k141_590_32 and k141_590_33. Rhea 30099, 30100; MetaNetX MNXR97408.
- 2-Demethylmenaquinol 8 + S-Adenosyl-L-methionine → S-Adenosyl-L-homocysteine + H+ + Menaquinol 8 in the cytosol. S-adenosylmethione:2-demthylmenaquinole methyltransferase (menaquinone 8) (EC 2.1.1.163), no gene assigned. Rhea 30063, 30064; MetaNetX MNXR95819.
- 4-Hydroxybenzoate + All-trans-Octaprenyl diphosphate → 3-Octaprenyl-4-hydroxybenzoate + Diphosphate in the cytosol. Hydroxybenzoate octaprenyltransferase (EC 2.5.1.39), no gene assigned. Rhea 27782, 27783; KEGG R05615; MetaNetX MNXR100566.
- 3-Octaprenyl-4-hydroxybenzoate + H+ → 2-Octaprenylphenol + CO2 in the cytosol. Octaprenyl-hydroxybenzoate decarboxylase (EC 4.1.1.98), encoded by k141_590_32 or k141_590_34 or (k141_590_32 and k141_590_34). Rhea 27778, 27779; KEGG R04986; MetaNetX MNXR102201.
- 2-Octaprenylphenol + 0.5 O2 → 2-Octaprenyl-6-hydroxyphenol in the cytosol. 2-Octaprenylphenol hydroxylase, no gene assigned. MetaNetX MNXR102203.
- Farnesyl diphosphate + 8 Isopentenyl diphosphate + H+ → 8 Diphosphate + Undecaprenyl diphosphate in the cytosol. Undecaprenyl diphosphate synthase (EC 2.5.1.31), encoded by k141_1098_51 or (k141_1098_51 and k141_149_19). MetaNetX MNXR105043.
- 1-hydroxy-2-methyl-2-(E)-butenyl 4-diphosphate + H+ + NADH → H2O + Isopentenyl diphosphate + NAD+ in the cytosol. 1-hydroxy-2-methyl-2-(E)-butenyl 4-diphosphate reductase (ipdp) (EC 1.17.1.2), encoded by k141_920_134 or k141_99_66. MetaNetX MNXR100874.
- ATP + L-Cysteine + 1-deoxy-D-xylulose 5-phosphate + L-Tyrosine → 4-Hydroxy-benzyl alcohol + 4-Methyl-5-(2-phosphoethyl)-thiazole + L-Alanine + AMP + CO2 + H2O + H+ + Diphosphate in the cytosol. Thiazole phosphate synthesis, encoded by k141_396_34 or k141_396_35 or k141_712_20. MetaNetX MNXR104858.
- 2-Methyl-4-amino-5-hydroxymethylpyrimidine diphosphate + 4-Methyl-5-(2-phosphoethyl)-thiazole + H+ → Diphosphate + Thiamin monophosphate in the cytosol. Thiamine-phosphate diphosphorylase (EC 2.5.1.3), encoded by k141_183_1 or k141_962_25 or k141_962_26. Rhea 22328, 22329; KEGG R03223; MetaNetX MNXR104908.
- ATP + Thiamin monophosphate → ADP + Thiamine diphosphate in the cytosol. Thiamine-phosphate kinase (EC 2.7.4.16), no gene assigned. Rhea 15913, 15914; KEGG R00617; MetaNetX MNXR104907.
- H2O + Thiamine diphosphate → H+ + Phosphate + Thiamin monophosphate in the cytosol. Thiamin pyrophosphatase (EC 3.6.1.-, 3.6.1.15), encoded by k141_396_13. Rhea 27998, 27999; KEGG R00615; MetaNetX MNXR104756.
- L-Alanine + Pyridoxal 5'-phosphate → Pyridoxamine 5'-phosphate + Pyruvate in the cytosol. Alanine transaminase, encoded by k141_91_13. Rhea 30023, 30024; MetaNetX MNXR95699.
- H2O + Pyridoxal 5'-phosphate → Phosphate + Pyridoxal in the cytosol. Pyridoxal 5-phosphate phosphatase (EC 3.1.3.74), encoded by k141_106_50 or k141_962_83. Rhea 20533, 20534; KEGG R00173; MetaNetX MNXR103368.
- 4-amino-4-deoxychorismate → 4-Aminobenzoate + H+ + Pyruvate in the cytosol. 4-aminobenzoate synthase (EC 4.1.3.38), encoded by k141_609_46. Rhea 16201, 16202; KEGG R05553; MetaNetX MNXR95436.
- Adenosyl cobinamide + ATP → Adenosyl cobinamide phosphate + ADP + H+ in the cytosol. Adenosyl cobinamide kinase (EC 2.7.1.156), encoded by k141_1202_57. KEGG R05221; MetaNetX MNXR95465.
- 5-Amino-6-(5'-phosphoribosylamino)uracil + H+ + NADPH → 5-Amino-6-(5'-phosphoribitylamino)uracil + NADP+ in the cytosol. 5-amino-6-(5-phosphoribosylamino)uracil reductase (EC 1.1.1.193), encoded by k141_590_16. Rhea 17845, 17846; KEGG R03458; MetaNetX MNXR95898.
- 5-Amino-6-(5'-phosphoribitylamino)uracil + H2O → 4-(1-D-Ribitylamino)-5-aminouracil + Phosphate in the cytosol. Pyrimidine phosphatase (EC 3.1.3.-, 3.1.3.104), encoded by k141_954_12. Rhea 25197, 25198; KEGG R07280; MetaNetX MNXR96145.
- 4-(1-D-Ribitylamino)-5-aminouracil + 3,4-dihydroxy-2-butanone 4-phosphate → 6,7-Dimethyl-8-(1-D-ribityl)lumazine + 2 H2O + Phosphate in the cytosol. Riboflavin synthase (EC 2.5.1.78, 2.5.1.9), no gene assigned. KEGG R04457; MetaNetX MNXR97501.
- 2 6,7-Dimethyl-8-(1-D-ribityl)lumazine → 4-(1-D-Ribitylamino)-5-aminouracil + Riboflavin C17H20N4O6 in the cytosol. Riboflavin synthase (EC 2.5.1.9), no gene assigned. Rhea 20772, 20773; KEGG R00066; MetaNetX MNXR103430.
- H+ + NADPH + Riboflavin C17H20N4O6 → NADP+ + Reduced riboflavin in the cytosol. Flavin reductase (EC 1.5.1.30, 1.5.1.41), encoded by k141_1368_133. Rhea 19377, 19378; KEGG R05707; MetaNetX MNXR99601.
- ATP + Riboflavin C17H20N4O6 → ADP + FMN C17H19N4O9P + H+ in the cytosol. Riboflavin kinase (EC 2.7.1.26), encoded by k141_609_22. Rhea 14357, 14358; KEGG R00549; MetaNetX MNXR103429.
- ATP + FMN C17H19N4O9P + H+ → FAD + Diphosphate in the cytosol. FMN adenylyltransferase (EC 2.7.7.2), encoded by k141_609_22. Rhea 17237, 17238; KEGG R00161; MetaNetX MNXR95501.
- FMN C17H19N4O9P + H+ + NADH → Reduced FMN + NAD+ in the cytosol. FMN reductase (EC 1.5.1.-, 1.5.1.36, 1.5.1.39, 1.5.1.41, 1.5.1.42), encoded by k141_396_153. Rhea 21620, 21621; KEGG R05705; MetaNetX MNXR99607.
- FMN C17H19N4O9P + H+ + NADPH → Reduced FMN + NADP+ in the cytosol. FMN reductase (EC 1.5.1.-, 1.5.1.38, 1.5.1.39), encoded by k141_1368_133 or k141_396_153 or k141_590_7. Rhea 21624, 21625; KEGG R05706; MetaNetX MNXR99597.
- L-Aspartate + O2 → Hydrogen peroxide + H+ + Iminoaspartate in the cytosol. L-aspartate oxidase (EC 1.4.3.16), encoded by k141_1194_1. Rhea 25876, 25877; KEGG R00481; MetaNetX MNXR96094.
- Dihydroxyacetone phosphate + Iminoaspartate → 2 H2O + Phosphate + Quinolinate in the cytosol. Quinolinate synthase (EC 2.5.1.72), no gene assigned. Rhea 25888, 25889; KEGG R04292; MetaNetX MNXR103400.
- 2 H+ + 5-Phospho-alpha-D-ribose 1-diphosphate + Quinolinate → CO2 + Nicotinate D-ribonucleotide + Diphosphate in the cytosol. Nicotinate-nucleotide diphosphorylase (carboxylating) (EC 2.4.2.19), no gene assigned. Rhea 12733, 12734; KEGG R03348; MetaNetX MNXR101980.
- D-Ribulose 5-phosphate → 3,4-dihydroxy-2-butanone 4-phosphate + Formate in the cytosol. 3,4-Dihydroxy-2-butanone-4-phosphate synthase (EC 4.1.99.12), no gene assigned. KEGG R07281; MetaNetX MNXR97178.
- Dihydromonapterin + H+ + NADPH → NADP+ + Tetrahydromonapterin in the cytosol. Dihydromonapterin reductase, encoded by k141_1316_68. MetaNetX MNXR97405.
- D-Erythrose 4-phosphate + H2O + NAD+ ⇌ 4-Phospho-D-erythronate + 2 H+ + NADH in the cytosol. Erythrose 4-phosphate dehydrogenase (EC 1.2.1.72), encoded by k141_1368_86. Rhea 12056, 12057; KEGG R01825; MetaNetX MNXR97842.
- 4-Phospho-D-erythronate + NAD+ ⇌ H+ + NADH + 2-Oxo-3-hydroxy-4-phosphobutanoate in the cytosol. Erythronate 4-phosphate (4per) dehydrogenase (EC 1.1.1.290), encoded by k141_97_95. Rhea 18829, 18830; KEGG R04210; MetaNetX MNXR102495.
- Fe2+ + Protoporphyrin → 2 H+ + Protoheme in the cytosol. Ferrochelatase (EC 4.99.1.1), no gene assigned. Rhea 22584, 22585; KEGG R00310; MetaNetX MNXR99471.
- ATP + GDP → AMP + H+ + Guanosine 3',5'-bis(diphosphate) in the cytosol. GDP diphosphokinase (EC 2.7.6.5), encoded by k141_164_34 or k141_36_3. Rhea 28098, 28099; MetaNetX MNXR100088.
- H2O + Guanosine 3',5'-bis(diphosphate) → GDP + Diphosphate in the cytosol. Guanosine-3',5'-bis(diphosphate) 3'-diphosphatase (EC 3.1.7.2), encoded by k141_164_34 or k141_36_3. Rhea 14253, 14254; KEGG R00336; MetaNetX MNXR103109.
- Oxidized glutathione + H+ + NADPH ⇌ 2 Reduced glutathione + NADP+ in the cytosol. Glutathione oxidoreductase (EC 1.8.1.7), encoded by k141_1368_174 or k141_710_1. Rhea 11740, 11741; KEGG R00115; MetaNetX MNXR100098.
- Reduced glutathione + H2O → Cys Gly + L-Glutamate in the periplasm. Glutathione hydralase (periplasmic) (EC 3.4.19.13), no gene assigned. Rhea 28807, 28808; KEGG R00494; MetaNetX MNXR100136.
- GTP + H2O → 2-Amino-4-hydroxy-6-(erythro-1,2,3-trihydroxypropyl)dihydropteridine triphosphate + Formate + H+ in the cytosol. GTP cyclohydrolase I (EC 3.5.4.16), encoded by k141_31_48 or k141_396_98. Rhea 17473, 17474; KEGG R00424; MetaNetX MNXR100453.
- 2-Amino-4-hydroxy-6-(erythro-1,2,3-trihydroxypropyl)dihydropteridine triphosphate + H2O → Dihydroneopterin monophosphate + H+ + Diphosphate in the cytosol. Dihydroneopterin triphosphate pyrophosphatase (EC 3.6.1.67), encoded by k141_1202_129 or k141_1202_38 or k141_962_11. Rhea 25302, 25303; KEGG R04638; MetaNetX MNXR97680.
- Dihydroneopterin monophosphate + H2O → Dihydroneopterin + Phosphate in the cytosol. Dihydroneopterin monophosphate dephosphorylase (EC 3.6.1.-), encoded by k141_1202_129 or k141_920_35 or k141_962_11. Rhea 25306, 25307; KEGG R04621; MetaNetX MNXR126238.
- Dihydroneopterin ⇌ 6-hydroxymethyl dihydropterin + Glycolaldehyde in the cytosol. Dihydroneopterin aldolase reversible (EC 4.1.2.25), no gene assigned. Rhea 10540, 10541; KEGG R03504; MetaNetX MNXR125603.
- 6-hydroxymethyl dihydropterin + ATP → 6-hydroxymethyl-dihydropterin pyrophosphate + AMP + H+ in the cytosol. 6-hydroxymethyl-dihydropterin pyrophosphokinase (EC 2.7.6.3), encoded by k141_1316_26 or k141_1316_28. Rhea 11412, 11413; KEGG R03503; MetaNetX MNXR100694.
- ATP + GTP → AMP + Guanosine 3'-diphosphate 5'-triphosphate + H+ in the cytosol. GTP diphosphokinase (EC 2.7.6.5), encoded by k141_1212_1 or k141_164_34 or k141_36_3. Rhea 22088, 22089; KEGG R00429; MetaNetX MNXR100457.
- Guanosine 3'-diphosphate 5'-triphosphate + H2O → GTP + Diphosphate in the cytosol. Guanosine 3'-diphosphate 5'-triphosphate 3'-diphosphatase (EC 3.1.7.2), encoded by k141_164_34. Rhea 33055, 33056; MetaNetX MNXR100094.
- Guanosine 3'-diphosphate 5'-triphosphate + H2O → H+ + Phosphate + Guanosine 3',5'-bis(diphosphate) in the cytosol. Guanosine-5'-triphosphate,3'-diphosphate diphosphatase (EC 3.6.1.11, 3.6.1.40), encoded by k141_962_98. Rhea 13073, 13074; KEGG R03409; MetaNetX MNXR100099.
- 4-Methyl-5-(2-hydroxyethyl)-thiazole + ATP → 4-Methyl-5-(2-phosphoethyl)-thiazole + ADP + H+ in the cytosol. Hydroxyethylthiazole kinase (EC 2.7.1.50), encoded by k141_962_26 or k141_962_27. Rhea 24212, 24213; KEGG R04448; MetaNetX MNXR100611.
- 4-Amino-5-hydroxymethyl-2-methylpyrimidine + ATP → 4-Amino-2-methyl-5-phosphomethylpyrimidine + ADP + H+ in the cytosol. Hydroxymethylpyrimidine kinase (ATP) (EC 2.7.1.49), encoded by k141_962_25. MetaNetX MNXR143164.
- 4-Amino-2-methyl-5-phosphomethylpyrimidine + ATP → 2-Methyl-4-amino-5-hydroxymethylpyrimidine diphosphate + ADP in the cytosol. Phosphomethylpyrimidine kinase (EC 2.7.4.7), encoded by k141_1508_13 or k141_962_25. MetaNetX MNXR143305.
- 2-Methyl-4-amino-5-hydroxymethylpyrimidine diphosphate + H2O → 4-Amino-2-methyl-5-phosphomethylpyrimidine + H+ + Phosphate in the cytosol. 2-Methyl-4-amino-5-hydroxymethylpyrimidine diphosphatase, encoded by k141_962_83. MetaNetX MNXR142616.
- Chorismate ⇌ Isochorismate in the cytosol. Isochorismate synthase (EC 5.4.4.2), no gene assigned. Rhea 18985, 18986; KEGG R01717; MetaNetX MNXR100784.
- H2O + Isochorismate → 2,3-Dihydro-2,3-dihydroxybenzoate + Pyruvate in the cytosol. Isochorismatase (EC 3.3.2.1), encoded by k141_609_11. Rhea 11112, 11113; KEGG R03037; MetaNetX MNXR100785.
- 2,3-Dihydro-2,3-dihydroxybenzoate + NAD+ ⇌ 2,3-Dihydroxybenzoate + H+ + NADH in the cytosol. 2,3-dihydro-2,3-dihydroxybenzoate dehydrogenase (EC 1.3.1.28), encoded by k141_1273_32 or k141_702_15. Rhea 23824, 23825; KEGG R01505; MetaNetX MNXR97368.
- ATP + L-Threonine → ADP + H+ + L-Threonine O-3-phosphate in the cytosol. L threonine kinase (EC 2.7.1.177), encoded by k141_1202_61 or k141_920_102. Rhea 33707, 33708; KEGG R06531; MetaNetX MNXR101251.
- H+ + L-Threonine O-3-phosphate → D-1-Aminopropan-2-ol O-phosphate + CO2 in the cytosol. L threonine phosphate decarboxylase (EC 4.1.1.81), encoded by k141_1202_52. Rhea 11492, 11493; KEGG R06530; MetaNetX MNXR104843.
- H2O + NAD+ → AMP + 2 H+ + NMN in the cytosol. NAD diphosphatase (EC 3.6.1.22, 3.6.1.9), encoded by k141_1316_7 or k141_149_14 or k141_90_47. Rhea 11800, 11801; KEGG R00103; MetaNetX MNXR101861.
- ATP + H+ + NMN → NAD+ + Diphosphate in the cytosol. Nicotinamide-nucleotide adenylyltransferase (EC 2.7.7.1, 2.7.7.18), encoded by k141_609_53. Rhea 21360, 21361; KEGG R00137; MetaNetX MNXR95841.
- H2O + NMN → Ammonium + Nicotinate D-ribonucleotide in the cytosol. Nicotinamide-nucleotide amidase (EC 3.5.1.42), encoded by k141_1368_87. Rhea 12400, 12401; KEGG R02322; MetaNetX MNXR101969.
- ATP + NAD+ → ADP + H+ + NADP+ in the cytosol. NAD kinase (EC 2.7.1.23), encoded by k141_36_2. Rhea 18629, 18630; KEGG R00104; MetaNetX MNXR101882.
- H2O + NAD+ → ADPribose + H+ + Nicotinamide in the cytosol. NAD nucleosidase (EC 3.2.2.5, 3.2.2.6, 3.5.1.-), no gene assigned. Rhea 16301, 16302; KEGG R00102; MetaNetX MNXR101888.
- ATP + Deamino-NAD+ + Ammonium → AMP + H+ + NAD+ + Diphosphate in the cytosol. NAD synthase (nh3) (EC 6.3.1.5, 6.3.5.1), encoded by k141_609_54. Rhea 21188, 21189; KEGG R00189; MetaNetX MNXR101897.
- ATP + H2O + Nicotinate + 5-Phospho-alpha-D-ribose 1-diphosphate → ADP + Nicotinate D-ribonucleotide + Phosphate + Diphosphate in the cytosol. Nicotinic acid mononucleotide pyrophosphorylase (EC 6.3.4.21), encoded by k141_609_10. Rhea 36163, 36164; KEGG R01724; MetaNetX MNXR101909.
- O-Succinylbenzoyl-CoA → CoA + 1,4-Dihydroxy-2-naphthoate in the cytosol. Naphthoate synthase (EC 4.1.3.36), no gene assigned. Rhea 15525, 15526; KEGG R04150; MetaNetX MNXR102012.
- Dihydroxyacetone phosphate + L-Glutamine + D-Ribulose 5-phosphate → L-Glutamate + 3 H2O + H+ + Phosphate + Pyridoxal 5'-phosphate in the cytosol. PDBL_3, encoded by k141_90_5 and k141_90_6.
- Dihydroxyacetone phosphate + L-Glutamine + Alpha-D-Ribose 5-phosphate → L-Glutamate + 3 H2O + H+ + Phosphate + Pyridoxal 5'-phosphate in the cytosol. PDBL_4, encoded by k141_90_5 and k141_90_6.
- 3-Methyl-2-oxobutanoate + H2O + 5,10-Methylenetetrahydrofolate → 2-Dehydropantoate + 5,6,7,8-Tetrahydrofolate in the cytosol. 3-methyl-2-oxobutanoate hydroxymethyltransferase (EC 2.1.2.11), no gene assigned. Rhea 11824, 11825; KEGG R01226; MetaNetX MNXR101702.
- 2-Dehydropantoate + H+ + NADPH → NADP+ + (R)-Pantoate in the cytosol. 2-dehydropantoate 2-reductase (EC 1.1.1.169), no gene assigned. Rhea 16233, 16234; KEGG R02472; MetaNetX MNXR97779.
- Beta-Alanine + ATP + (R)-Pantoate → AMP + H+ + (R)-Pantothenate + Diphosphate in the cytosol. Pantothenate synthase (EC 6.3.2.1), encoded by k141_920_135. Rhea 10912, 10913; KEGG R02473; MetaNetX MNXR102345.
- ATP + (R)-Pantothenate → D-4'-Phosphopantothenate + ADP + H+ in the cytosol. Pantothenate kinase (EC 2.7.1.33), encoded by k141_164_88 or k141_609_50. Rhea 16373, 16374; KEGG R03018; MetaNetX MNXR103050.
- D-4'-Phosphopantothenate + CTP + L-Cysteine → N-((R)-4-Phosphopantothenoyl)-L-cysteine + CMP + H+ + Diphosphate in the cytosol. Phosphopantothenate-cysteine ligase (EC 6.3.2.5), encoded by k141_164_89. Rhea 19397, 19398; KEGG R04231; MetaNetX MNXR103119.
- N-((R)-4-Phosphopantothenoyl)-L-cysteine + H+ → CO2 + Pantetheine 4'-phosphate in the cytosol. Phosphopantothenoylcysteine decarboxylase (EC 4.1.1.36), encoded by k141_164_89. Rhea 16793, 16794; KEGG R03269; MetaNetX MNXR103098.
- ATP + H+ + Pantetheine 4'-phosphate → Dephospho-CoA + Diphosphate in the cytosol. Pantetheine-phosphate adenylyltransferase (EC 2.7.7.3), encoded by k141_920_30. Rhea 19801, 19802; KEGG R03035; MetaNetX MNXR95892.
- ATP + Dephospho-CoA → ADP + CoA + H+ in the cytosol. Dephospho-CoA kinase (EC 2.7.1.24), encoded by k141_149_39. Rhea 18245, 18246; KEGG R00130; MetaNetX MNXR97762.
- H2O + Pyridoxine 5'-phosphate → Phosphate + Pyridoxine in the cytosol. Pyridoxine 5-phosphate phosphatase (EC 3.1.3.74), encoded by k141_106_50. Rhea 25112, 25113; KEGG R01911; MetaNetX MNXR102440.
- ATP + Pyridoxine → ADP + H+ + Pyridoxine 5'-phosphate in the cytosol. Pyridoxine kinase (EC 2.7.1.35), no gene assigned. Rhea 25108, 25109; KEGG R01909; MetaNetX MNXR103362.

Genes: k141_962_83, k141_1097_37, k141_396_142, k141_609_52, k141_609_46, k141_1202_57, k141_91_13, k141_590_16, k141_1194_1, k141_106_67, k141_396_117, k141_609_20, k141_1273_32, k141_702_15, k141_1316_26, k141_1316_68, k141_920_158, k141_920_159, k141_149_53, k141_590_32, k141_590_33, k141_149_19, k141_31_77, k141_920_134, k141_99_66, k141_1202_129, k141_920_35, k141_962_11, k141_1202_38, k141_149_39, k141_1098_49, k141_1316_42, k141_31_78, k141_1368_86, k141_1368_133, k141_609_22, k141_396_153, k141_590_7, k141_409_2, k141_164_34, k141_36_3, k141_409_1, k141_1368_11, k141_90_49, k141_1098_51, k141_1368_174, k141_710_1, k141_31_48, k141_396_98, k141_962_98, k141_1212_1, k141_962_26, k141_962_27, k141_409_4, k141_962_25, k141_1316_28, k141_609_11, k141_1202_61, k141_920_102, k141_99_60, k141_1368_9, k141_1368_4, k141_1316_7, k141_149_14, k141_90_47, k141_36_2, k141_609_54, k141_609_10, k141_609_53, k141_1368_87, k141_590_34, k141_920_135, k141_90_5, k141_90_6, k141_106_50, k141_97_95, k141_954_12, k141_1508_13, k141_164_88, k141_609_50, k141_409_6, k141_164_89, k141_920_30, k141_409_5, k141_409_7, k141_396_13, k141_1202_52, k141_396_34, k141_396_35, k141_712_20, k141_183_1